Cardiolipin Biosynthesis CL(13:0/i-15:0/18:2(9Z,11Z)/i-19:0) (SMP0197805)

Organism: Homo sapiens
Category: Metabolite Pathway / Metabolic

Reactions among these elements:
1. Dihydroxyacetone phosphate + NADH => Glycerol 3-phosphate + NAD; catalyst: Glycerol-3-phosphate dehydrogenase [NAD(+)], cytoplasmic (GPD1)

Proteins:
Glycerol-3-phosphate dehydrogenase [NAD(+)], cytoplasmic (GPD1, P21695); 1-Acyl-sn-glycerol-3-phosphate acyltransferase epsilon (AGPAT5, Q9NUQ2); Phosphatidate cytidylyltransferase 2 (CDS2, O95674); CDP-diacylglycerol--glycerol-3-phosphate 3-phosphatidyltransferase, mitochondrial (PGS1, Q32NB8); Phosphatidylglycerophosphatase and protein-tyrosine phosphatase 1 (PTPMT1, Q8WUK0); Cardiolipin synthase (CRLS1, Q9UJA2); Glycerol-3-phosphate acyltransferase

Genes in the diagram:
GPAM

Metabolites:
CDP-DG(18:2(9Z,11Z)/i-19:0); Coenzyme A; Cytidine monophosphate; Cytidine triphosphate; Dihydroxyacetone phosphate; Glycerol 3-phosphate; Hydrogen Ion; Isopentadecanoyl-CoA; NAD; NADH; PG(16:0/16:0); Phosphate; Pyrophosphate; Tridecanoyl-CoA; Water

Summary:
Cardiolipin (CL) is an important component of the inner mitochondrial membrane where it constitutes about 20% of the total lipid composition. It is essential for the optimal function of numerous enzymes that are involved in mitochondrial energy metabolism (Wikipedia). Cardiolipin biosynthesis occurs mainly in the mitochondria, but there also exists an alternative synthesis route for CDP-diacylglycerol that takes place in the endoplasmic reticulum. This second route may supplement this pathway. All membrane-localized enzymes are coloured dark green in the image. First, dihydroxyacetone phosphate (or glycerone phosphate) from glycolysis is used by the cytosolic enzyme glycerol-3-phosphate dehydrogenase [NAD(+)] to synthesize sn-glycerol 3-phosphate. Second, the mitochondrial outer membrane enzyme glycerol-3-phosphate acyltransferase esterifies an acyl-group to the sn-1 position of sn-glycerol 3-phosphate to form 1-acyl-sn-glycerol 3-phosphate (lysophosphatidic acid or LPA). Third, the enzyme 1-acyl-sn-glycerol-3-phosphate acyltransferase converts LPA into phosphatidic acid (PA or 1,2-diacyl-sn-glycerol 3-phosphate) by esterifying an acyl-group to the sn-2 position of the glycerol backbone. PA is then transferred to the inner mitochondrial membrane to continue cardiolipin synthesis. Fourth, magnesium-dependent phosphatidate cytidylyltransferase catalyzes the conversion of PA into CDP-diacylglycerol. Fifth, CDP-diacylglycerol--glycerol-3-phosphate 3-phosphatidyltransferase synthesizes phosphatidylglycerophosphate (PGP). Sixth, phosphatidylglycerophosphatase and protein-tyrosine phosphatase dephosphorylates PGP to form phosphatidylglycerol (PG). Last, cardiolipin synthase catalyzes the synthesis of cardiolipin by transferring a phosphatidyl group from a second CDP-diacylglycerol to PG. It requires a divalent metal cation cofactor.

References:
PMID 16678169, PMID 21173190, PMID 22409430, PMID 18238778, PMID 16460752, PMID 24549054, PMID 7772607, PMID 14702039, PMID 17974005